Nicotinate and nicotinamide metabolism in Corynebacterium urealyticum DSM 7109
Subsystem of KBase model GCF_000069945.1, a genome-scale metabolic model of Corynebacterium urealyticum DSM 7109. It holds 11 reactions and 10 genes.
The model file names no subsystems; reactions are grouped by the subsystem or pathway that their identifiers have in BiGG, VMH, KEGG or MetaCyc, so a group may be only a fragment of its pathway.

1. N-Ribosylnicotinamide:orthophosphate ribosyltransferase (rxn01646_c0), EC 2.4.2.1
   Phosphate + N-Ribosylnicotinamide <-> H+ + Nicotinamide + Ribose 1-phosphate  (cytosol)
   Genes: CU_RS02205

2. Nicotinamide amidohydrolase (rxn00938_c0), EC 3.5.1.19, 3.5.1.4
   H2O + Nicotinamide -> NH3 + Niacin  (cytosol)
   Genes: CU_RS03020

3. Nicotinate D-ribonucleoside:orthophosphate ribosyltransferase (rxn01647_c0), EC 2.4.2.1
   Phosphate + Nicotinate D-ribonucleoside <-> H+ + Niacin + Ribose 1-phosphate  (cytosol)
   Genes: CU_RS02205

4. Nicotinate D-ribonucleotide:diphosphate phosphoribosyltransferase (rxn01265_c0), EC 2.4.2.11
   PPi + Nicotinate ribonucleotide <-> PRPP + Niacin  (cytosol)
   Genes: CU_RS07435

5. Nicotinate-nucleotide:pyrophosphate phosphoribosyltransferase (carboxylating) (rxn02402_c0), EC 2.4.2.19
   H+ + PRPP + Quinolinate -> CO2 + PPi + Nicotinate ribonucleotide  (cytosol)
   Genes: CU_RS00385

6. ATP:nicotinamide-nucleotide adenylyltransferase (rxn02155_c0), EC 2.7.7.1, 2.7.7.18
   ATP + Nicotinate ribonucleotide <-> PPi + Deamido-NAD  (cytosol)
   Genes: CU_RS06865

7. deamido-NAD+:ammonia ligase (AMP-forming) (rxn00138_c0), EC 6.3.1.5, 6.3.5.1
   ATP + NH3 + Deamido-NAD -> NAD + PPi + AMP + 2 H+  (cytosol)
   Genes: CU_RS07500

8. NADPH:NAD+ oxidoreductase (B-specific) (rxn00083_c0), EC 1.6.1.1, 1.6.1.2, 1.6.1.3
   NAD + NADPH <-> NADH + NADP  (cytosol)
   Genes: CU_RS07625 or CU_RS07630

9. ATP:NAD+ 2'-phosphotransferase (rxn00077_c0), EC 2.7.1.23
   ATP + NAD <-> NADP + ADP + H+  (cytosol)
   Genes: CU_RS05515

10. L-aspartate:oxygen oxidoreductase (rxn00338_c0), EC 1.4.3.16
   O2 + L-Aspartate -> H2O2 + H+ + Iminoaspartate  (cytosol)

11. glycerone phosphate:iminosuccinate alkyltransferase (cyclizing) (rxn02988_c0), EC 2.5.1.72
   Glycerone-phosphate + Iminoaspartate -> 2 H2O + Phosphate + Quinolinate  (cytosol)
   Genes: CU_RS00375

Genes: CU_RS00375, CU_RS00385, CU_RS03020, CU_RS06865, CU_RS02205, CU_RS07625, CU_RS07630, CU_RS07435, CU_RS05515, CU_RS07500